AGORA2 Serratia marcescens WW4: CoA synthesis
Organism: Serratia marcescens WW4
11 reactions and 10 genes.

reaction | equation | compartment | EC | gene rule | PMID
3-methyl-2-oxobutanoate hydroxymethyltransferase | 3-methyl-2-oxobutanoate + H2O + 5,10-Methylenetetrahydrofolate => 2-Dehydropantoate + 5,6,7,8-Tetrahydrofolate | cytosol | 2.1.2.11 | SMWW4_RS20680 | -
2 dehydropantoate 2 reductase | 2-Dehydropantoate + H+ + NADPH <=> NADP+ + (R)-Pantoate | cytosol | 1.1.1.169 | SMWW4_RS23690 or SMWW4_RS05245 | -
pantothenate synthase | beta-alanine + ATP + (R)-Pantoate => AMP + H+ + (R)-Pantothenate + Diphosphate | cytosol | 6.3.2.1 | SMWW4_RS20685 | -
Pantothenate Kinase | ATP + (R)-Pantothenate => D-4-Phosphopantothenate + ADP + H+ | cytosol | 2.7.1.33 | SMWW4_RS01385 | -
Phosphopantothenate-Cysteine Ligase | D-4-Phosphopantothenate + ATP + L-cysteine => N-((R)-4-Phosphopantothenoyl)-L-cysteine + AMP + H+ + Diphosphate | cytosol | 6.3.2.-, 6.3.2.5 | SMWW4_RS24165 | -
Phosphopantothenoylcysteine Decarboxylase | N-((R)-4-Phosphopantothenoyl)-L-cysteine + H+ => CO2 + Pantetheine 4-phosphate | cytosol | 4.1.1.36 | SMWW4_RS24165 and SMWW4_RS24165 | -
Phosphopantetheine Adenylyltransferase (Ec 2.7.7.3) | ATP + H+ + Pantetheine 4-phosphate => Dephospho-CoA + Diphosphate | cytosol | - | SMWW4_RS24145 | -
Dephospho Coenzyme A Kinase | ATP + Dephospho-CoA => ADP + CoA + H+ | cytosol | 2.7.1.24 | SMWW4_RS03875 | -
(R)-4-Phosphopantothenate:L-Cysteine Ligase Ec:6.3.2.5 | D-4-Phosphopantothenate + CTP + L-cysteine => N-((R)-4-Phosphopantothenoyl)-L-cysteine + CMP + H+ + Diphosphate | cytosol | 6.3.2.5 | SMWW4_RS24165 | -
acyl-carrier protein synthase | apoprotein + CoA => acyl carrier protein + H+ + adenosine 3,5-bismonophosphate(4-) | cytosol | 2.7.8.7 | SMWW4_RS18995 | -
[acyl-carrier-protein] phosphodiesterase | acyl carrier protein + H2O => apoprotein + H+ + Pantetheine 4-phosphate | cytosol | 3.1.4.14 | SMWW4_RS05150 | -